# Biosynthesis of amino acids - Salinivibrio kushneri
KEGG pathway sks01230
Organism: Salinivibrio kushneri (Prokaryotes > Bacteria > other Gammaproteobacteria > Salinivibrio)
Genes are placed on KEGG's reference pathway by orthology. The organism may not use every step.
Class: Pathway map

This map presents a modular architecture of the biosynthesis pathways of twenty amino acids, which may be viewed as consisting of the core part and its extensions. The core part is the KEGG module for conversion of three-carbon compounds from glyceraldehyde-3P to pyruvate, together with the pathways around serine and glycine. This KEGG module is the most conserved one in the KEGG MODULE database and is found in almost all the completely sequenced genomes. The extensions are the pathways containing the reaction modules RM001, RM033, RM032, and RM002 for biosynthesis of branched-chain amino acids (left) and basic amino acids (bottom), and the pathways for biosynthesis of histidine and aromatic amino acids (top right). It is interesting to note that the so-called essential amino acids that cannot be synthesized in human and other organisms generally appear in these extensions. Furthermore, the bottom extension of basic amino acids appears to be most divergent containing multiple pathways for lysine biosynthesis and multiple gene sets for arginine biosynthesis.

[Valine/isoleucine biosynthesis, pyruvate => valine / 2-oxobutanoate => isoleucine (module M00019, complete in this genome)]
1) Pyruvate => (S)-2-Acetolactate. (S)-2-Acetolactate + CO2 <=> 2 Pyruvate (R00226, EC 2.2.1.6). Catalysed by acetolactate synthase I/II/III large subunit: alsS (FCN78_05590), FCN78_11320, FCN78_12925; acetolactate synthase I/III small subunit: ilvN (FCN78_11315); acetolactate synthase II small subunit: ilvM (FCN78_12930).
2) (S)-2-Acetolactate <=> 3-Hydroxy-3-methyl-2-oxobutanoic acid (R05071, EC 1.1.1.86). Catalysed by ketol-acid reductoisomerase: ilvC (FCN78_12780).
3) 3-Hydroxy-3-methyl-2-oxobutanoic acid => (R)-2,3-Dihydroxy-3-methylbutanoate. (R)-2,3-Dihydroxy-3-methylbutanoate + NADP+ <=> 3-Hydroxy-3-methyl-2-oxobutanoic acid + NADPH + H+ (R04440, EC 1.1.1.86). Catalysed by ketol-acid reductoisomerase: ilvC.
Alternative to steps 2-3: (S)-2-Acetolactate => (R)-2,3-Dihydroxy-3-methylbutanoate. (R)-2,3-Dihydroxy-3-methylbutanoate + NADP+ <=> (S)-2-Acetolactate + NADPH + H+ (R04439, EC 1.1.1.86). Catalysed by ketol-acid reductoisomerase: ilvC.
4) (R)-2,3-Dihydroxy-3-methylbutanoate => 3-Methyl-2-oxobutanoic acid. (R)-2,3-Dihydroxy-3-methylbutanoate <=> 3-Methyl-2-oxobutanoic acid + H2O (R04441, EC 4.2.1.9). Catalysed by dihydroxy-acid dehydratase: ilvD (FCN78_05450), ilvD (FCN78_12940).
5) 3-Methyl-2-oxobutanoic acid <=> L-Valine. L-Valine + 2-Oxoglutarate <=> 3-Methyl-2-oxobutanoic acid + L-Glutamate (R01214, EC 2.6.1.42). Catalysed by branched-chain amino acid aminotransferase: ilvE (FCN78_12935).
6) New starting compound: 2-Oxobutanoate => (S)-2-Aceto-2-hydroxybutanoate. Pyruvate + 2-Oxobutanoate <=> (S)-2-Aceto-2-hydroxybutanoate + CO2 (R08648, EC 2.2.1.6). Catalysed by acetolactate synthase I/II/III large subunit: alsS, FCN78_11320, FCN78_12925; acetolactate synthase I/III small subunit: ilvN; acetolactate synthase II small subunit: ilvM.
7) (S)-2-Aceto-2-hydroxybutanoate <=> (R)-3-Hydroxy-3-methyl-2-oxopentanoate (R05069, EC 1.1.1.86). Catalysed by ketol-acid reductoisomerase: ilvC.
8) (R)-3-Hydroxy-3-methyl-2-oxopentanoate => (R)-2,3-Dihydroxy-3-methylpentanoate. (R)-2,3-Dihydroxy-3-methylpentanoate + NADP+ <=> (R)-3-Hydroxy-3-methyl-2-oxopentanoate + NADPH + H+ (R05068, EC 1.1.1.86). Catalysed by ketol-acid reductoisomerase: ilvC.
9) (R)-2,3-Dihydroxy-3-methylpentanoate => (S)-3-Methyl-2-oxopentanoic acid. (R)-2,3-Dihydroxy-3-methylpentanoate <=> (S)-3-Methyl-2-oxopentanoic acid + H2O (R05070, EC 4.2.1.9). Catalysed by dihydroxy-acid dehydratase: ilvD.
10) (S)-3-Methyl-2-oxopentanoic acid <=> L-Isoleucine. L-Isoleucine + 2-Oxoglutarate <=> (S)-3-Methyl-2-oxopentanoic acid + L-Glutamate (R02199, EC 2.6.1.42). Catalysed by branched-chain amino acid aminotransferase: ilvE.

[Lysine biosynthesis, succinyl-DAP pathway, aspartate => lysine (module M00016, complete in this genome)]
1) L-Aspartate => 4-Phospho-L-aspartate. ATP + L-Aspartate <=> ADP + 4-Phospho-L-aspartate (R00480, EC 2.7.2.4). Catalysed by aspartate kinase: lysC (FCN78_01635), FCN78_15320; bifunctional aspartokinase / homoserine dehydrogenase 1: thrA (FCN78_02575); bifunctional aspartokinase / homoserine dehydrogenase 2: FCN78_01150.
2) 4-Phospho-L-aspartate => L-Aspartate 4-semialdehyde. L-Aspartate 4-semialdehyde + Orthophosphate + NADP+ <=> 4-Phospho-L-aspartate + NADPH + H+ (R02291, EC 1.2.1.11). Catalysed by aspartate-semialdehyde dehydrogenase: asd (FCN78_09170), FCN78_09520.
3) L-Aspartate 4-semialdehyde => (2S,4S)-4-Hydroxy-2,3,4,5-tetrahydrodipicolinate. L-Aspartate 4-semialdehyde + Pyruvate <=> (2S,4S)-4-Hydroxy-2,3,4,5-tetrahydrodipicolinate + H2O (R10147, EC 4.3.3.7). Catalysed by 4-hydroxy-tetrahydrodipicolinate synthase: dapA (FCN78_03765).
4) (2S,4S)-4-Hydroxy-2,3,4,5-tetrahydrodipicolinate => 2,3,4,5-Tetrahydrodipicolinate. 2,3,4,5-Tetrahydrodipicolinate + NAD+ + H2O <=> (2S,4S)-4-Hydroxy-2,3,4,5-tetrahydrodipicolinate + NADH + H+ (R04198, EC 1.17.1.8). Catalysed by 4-hydroxy-tetrahydrodipicolinate reductase: dapB (FCN78_10780). Alternatively: 2,3,4,5-Tetrahydrodipicolinate + NADP+ + H2O <=> (2S,4S)-4-Hydroxy-2,3,4,5-tetrahydrodipicolinate + NADPH + H+ (R04199, EC 1.17.1.8). Catalysed by 4-hydroxy-tetrahydrodipicolinate reductase: dapB.
5) 2,3,4,5-Tetrahydrodipicolinate => N-Succinyl-2-L-amino-6-oxoheptanedioate. Succinyl-CoA + 2,3,4,5-Tetrahydrodipicolinate + H2O <=> CoA + N-Succinyl-2-L-amino-6-oxoheptanedioate (R04365, EC 2.3.1.117). Catalysed by 2,3,4,5-tetrahydropyridine-2,6-dicarboxylate N-succinyltransferase: dapD (FCN78_03025).
6) N-Succinyl-2-L-amino-6-oxoheptanedioate => N-Succinyl-LL-2,6-diaminoheptanedioate. N-Succinyl-LL-2,6-diaminoheptanedioate + 2-Oxoglutarate <=> N-Succinyl-2-L-amino-6-oxoheptanedioate + L-Glutamate (R04475, EC 2.6.1.17). Catalysed by acetylornithine/N-succinyldiaminopimelate aminotransferase: FCN78_01300.
7) N-Succinyl-LL-2,6-diaminoheptanedioate => LL-2,6-Diaminoheptanedioate. N-Succinyl-LL-2,6-diaminoheptanedioate + H2O <=> Succinate + LL-2,6-Diaminoheptanedioate (R02734, EC 3.5.1.18). Catalysed by succinyl-diaminopimelate desuccinylase: dapE (FCN78_03790).
8) LL-2,6-Diaminoheptanedioate <=> meso-2,6-Diaminoheptanedioate (R02735, EC 5.1.1.7). Catalysed by diaminopimelate epimerase: dapF (FCN78_12670).
9) meso-2,6-Diaminoheptanedioate => L-Lysine. meso-2,6-Diaminoheptanedioate <=> L-Lysine + CO2 (R00451, EC 4.1.1.20). Catalysed by diaminopimelate decarboxylase: lysA (FCN78_12675).

[Methionine biosynthesis, aspartate => homoserine => methionine (module M00017, complete in this genome)]
1) L-Aspartate => 4-Phospho-L-aspartate. Reaction R00480 (lysC, FCN78_15320, thrA, FCN78_01150), as in step 1 of module M00016.
2) 4-Phospho-L-aspartate => L-Aspartate 4-semialdehyde. Reaction R02291 (asd, FCN78_09520), as in step 2 of module M00016.
3) L-Aspartate 4-semialdehyde => L-Homoserine. L-Homoserine + NAD+ <=> L-Aspartate 4-semialdehyde + NADH + H+ (R01773, EC 1.1.1.3). Catalysed by bifunctional aspartokinase / homoserine dehydrogenase 1: thrA; bifunctional aspartokinase / homoserine dehydrogenase 2: FCN78_01150. Alternatively: L-Homoserine + NADP+ <=> L-Aspartate 4-semialdehyde + NADPH + H+ (R01775, EC 1.1.1.3). Catalysed by bifunctional aspartokinase / homoserine dehydrogenase 1: thrA; bifunctional aspartokinase / homoserine dehydrogenase 2: FCN78_01150.
4) L-Homoserine => O-Succinyl-L-homoserine. Succinyl-CoA + L-Homoserine <=> CoA + O-Succinyl-L-homoserine (R01777, EC 2.3.1.46). Catalysed by homoserine O-succinyltransferase/O-acetyltransferase: metA (FCN78_01620).
5) O-Succinyl-L-homoserine => L-Cystathionine. O-Succinyl-L-homoserine + L-Cysteine <=> L-Cystathionine + Succinate (R03260, EC 2.5.1.48). Catalysed by cystathionine gamma-synthase: metB (FCN78_01145).
6) From the product of step 3: L-Homoserine => O-Phospho-L-homoserine. ATP + L-Homoserine <=> ADP + O-Phospho-L-homoserine (R01771, EC 2.7.1.39). Catalysed by homoserine kinase: thrB (FCN78_02580).
7) O-Phospho-L-homoserine => L-Cystathionine. Reaction R13363. No gene is listed for this step.
8) L-Cystathionine => L-Homocysteine. L-Cystathionine + H2O <=> L-Homocysteine + Ammonia + Pyruvate (R01286, EC 4.4.1.13). Catalysed by cysteine-S-conjugate beta-lyase: metC (FCN78_15365).
9) L-Homocysteine => L-Methionine. 5-Methyltetrahydrofolate + L-Homocysteine <=> Tetrahydrofolate + L-Methionine (R00946, EC 2.1.1.13). Catalysed by 5-methyltetrahydrofolate--homocysteine methyltransferase: metH (FCN78_01630). Alternatively: 5-Methyltetrahydropteroyltri-L-glutamate + L-Homocysteine <=> Tetrahydropteroyltri-L-glutamate + L-Methionine (R04405, EC 2.1.1.14). Catalysed by 5-methyltetrahydropteroyltriglutamate--homocysteine methyltransferase: metE (FCN78_10610).

[Histidine biosynthesis, PRPP => histidine (module M00026, complete in this genome)]
1) 5-Phospho-alpha-D-ribose 1-diphosphate => 1-(5-Phospho-D-ribosyl)-ATP. 1-(5-Phospho-D-ribosyl)-ATP + Diphosphate <=> ATP + 5-Phospho-alpha-D-ribose 1-diphosphate (R01071, EC 2.4.2.17). Catalysed by ATP phosphoribosyltransferase: hisG (FCN78_08935).
2) 1-(5-Phospho-D-ribosyl)-ATP => Phosphoribosyl-AMP. 1-(5-Phospho-D-ribosyl)-ATP + H2O <=> Phosphoribosyl-AMP + Diphosphate (R04035, EC 3.6.1.31). Catalysed by phosphoribosyl-AMP cyclohydrolase / phosphoribosyl-ATP pyrophosphohydrolase: FCN78_08970.
3) Phosphoribosyl-AMP => 5-(5-Phospho-D-ribosylaminoformimino)-1-(5-phosphoribosyl)-imidazole-4-carboxamide. Phosphoribosyl-AMP + H2O <=> 5-(5-Phospho-D-ribosylaminoformimino)-1-(5-phosphoribosyl)-imidazole-4-carboxamide (R04037, EC 3.5.4.19). Catalysed by phosphoribosyl-AMP cyclohydrolase / phosphoribosyl-ATP pyrophosphohydrolase: FCN78_08970.
4) 5-(5-Phospho-D-ribosylaminoformimino)-1-(5-phosphoribosyl)-imidazole-4-carboxamide <=> N-(5'-Phospho-D-1'-ribulosylformimino)-5-amino-1-(5''-phospho-D-ribosyl)-4-imidazolecarboxamide (R04640, EC 5.3.1.16). Catalysed by phosphoribosylformimino-5-aminoimidazole carboxamide ribotide isomerase: hisA (FCN78_08960).
5) N-(5'-Phospho-D-1'-ribulosylformimino)-5-amino-1-(5''-phospho-D-ribosyl)-4-imidazolecarboxamide => D-erythro-1-(Imidazol-4-yl)glycerol 3-phosphate. N-(5'-Phospho-D-1'-ribulosylformimino)-5-amino-1-(5''-phospho-D-ribosyl)-4-imidazolecarboxamide + L-Glutamine <=> D-erythro-1-(Imidazol-4-yl)glycerol 3-phosphate + 1-(5'-Phosphoribosyl)-5-amino-4-imidazolecarboxamide + L-Glutamate (R04558, EC 4.3.2.10). Catalysed by imidazole glycerol-phosphate synthase subunit HisF: hisF (FCN78_08965); imidazole glycerol-phosphate synthase subunit HisH: hisH (FCN78_08955).
6) D-erythro-1-(Imidazol-4-yl)glycerol 3-phosphate => 3-(Imidazol-4-yl)-2-oxopropyl phosphate. D-erythro-1-(Imidazol-4-yl)glycerol 3-phosphate <=> 3-(Imidazol-4-yl)-2-oxopropyl phosphate + H2O (R03457, EC 4.2.1.19). Catalysed by imidazoleglycerol-phosphate dehydratase / histidinol-phosphatase: hisB (FCN78_08950).
7) 3-(Imidazol-4-yl)-2-oxopropyl phosphate => L-Histidinol phosphate. L-Histidinol phosphate + 2-Oxoglutarate <=> 3-(Imidazol-4-yl)-2-oxopropyl phosphate + L-Glutamate (R03243, EC 2.6.1.9). Catalysed by histidinol-phosphate aminotransferase: FCN78_08945.
8) L-Histidinol phosphate => L-Histidinol. L-Histidinol phosphate + H2O <=> L-Histidinol + Orthophosphate (R03013, EC 3.1.3.15). Catalysed by imidazoleglycerol-phosphate dehydratase / histidinol-phosphatase: hisB.
9) L-Histidinol => L-Histidinal. L-Histidinol + NAD+ <=> L-Histidinal + NADH + H+ (R03012, EC 1.1.1.23). Catalysed by histidinol dehydrogenase: hisD (FCN78_08940).
10) L-Histidinal => L-Histidine. L-Histidinal + H2O + NAD+ <=> L-Histidine + NADH + H+ (R01163, EC 1.1.1.23). Catalysed by histidinol dehydrogenase: hisD.

[Shikimate pathway, phosphoenolpyruvate + erythrose-4P => chorismate (module M00022, complete in this genome)]
1) Phosphoenolpyruvate + D-Erythrose 4-phosphate => 2-Dehydro-3-deoxy-D-arabino-heptonate 7-phosphate. Phosphoenolpyruvate + D-Erythrose 4-phosphate + H2O <=> 2-Dehydro-3-deoxy-D-arabino-heptonate 7-phosphate + Orthophosphate (R01826, EC 2.5.1.54). Catalysed by 3-deoxy-7-phosphoheptulonate synthase: FCN78_03000, FCN78_06795, aroG (FCN78_13570); 3-deoxy-7-phosphoheptulonate synthase: aroF (FCN78_05385).
2) 2-Dehydro-3-deoxy-D-arabino-heptonate 7-phosphate => 3-Dehydroquinate. 2-Dehydro-3-deoxy-D-arabino-heptonate 7-phosphate <=> 3-Dehydroquinate + Orthophosphate (R03083, EC 4.2.3.4). Catalysed by 3-dehydroquinate synthase: aroB (FCN78_01255).
3) 3-Dehydroquinate => 3-Dehydroshikimate. 3-Dehydroquinate <=> 3-Dehydroshikimate + H2O (R03084, EC 4.2.1.10). Catalysed by 3-dehydroquinate dehydratase II: aroQ (FCN78_12130).
4) 3-Dehydroshikimate => Shikimate. Shikimate + NADP+ <=> 3-Dehydroshikimate + NADPH + H+ (R02413, EC 1.1.1.25). Catalysed by shikimate dehydrogenase: aroE (FCN78_12835).
5) Shikimate => Shikimate 3-phosphate. ATP + Shikimate <=> ADP + Shikimate 3-phosphate (R02412, EC 2.7.1.71). Catalysed by shikimate kinase: aroK (FCN78_01250).
6) Shikimate 3-phosphate => 5-O-(1-Carboxyvinyl)-3-phosphoshikimate. Phosphoenolpyruvate + Shikimate 3-phosphate <=> Orthophosphate + 5-O-(1-Carboxyvinyl)-3-phosphoshikimate (R03460, EC 2.5.1.19). Catalysed by 3-phosphoshikimate 1-carboxyvinyltransferase: aroA (FCN78_05055).
7) 5-O-(1-Carboxyvinyl)-3-phosphoshikimate => Chorismate. 5-O-(1-Carboxyvinyl)-3-phosphoshikimate <=> Chorismate + Orthophosphate (R01714, EC 4.2.3.5). Catalysed by chorismate synthase: aroC (FCN78_09550).

[Glycolysis, core module involving three-carbon compounds (module M00002, complete in this genome)]
1) Glycerone phosphate <=> D-Glyceraldehyde 3-phosphate. D-Glyceraldehyde 3-phosphate <=> Glycerone phosphate (R01015, EC 5.3.1.1). Catalysed by triosephosphate isomerase (TIM): tpiA (FCN78_01060).
2) D-Glyceraldehyde 3-phosphate <=> 3-Phospho-D-glyceroyl phosphate. D-Glyceraldehyde 3-phosphate + Orthophosphate + NAD+ <=> 3-Phospho-D-glyceroyl phosphate + NADH + H+ (R01061, EC 1.2.1.12). Catalysed by glyceraldehyde 3-phosphate dehydrogenase (phosphorylating): FCN78_06855, gap (FCN78_09255).
3) 3-Phospho-D-glyceroyl phosphate <=> 3-Phospho-D-glycerate. ATP + 3-Phospho-D-glycerate <=> ADP + 3-Phospho-D-glyceroyl phosphate (R01512, EC 2.7.2.3). Catalysed by phosphoglycerate kinase: FCN78_10985.
4) 3-Phospho-D-glycerate <=> 2-Phospho-D-glycerate. 2-Phospho-D-glycerate <=> 3-Phospho-D-glycerate (R01518, EC 5.4.2.12). Catalysed by 2,3-bisphosphoglycerate-independent phosphoglycerate mutase: gpmM (FCN78_01005).
5) 2-Phospho-D-glycerate <=> Phosphoenolpyruvate. 2-Phospho-D-glycerate <=> Phosphoenolpyruvate + H2O (R00658, EC 4.2.1.11). Catalysed by enolase 1/2/3: FCN78_02785.
6) Phosphoenolpyruvate => Pyruvate. ATP + Pyruvate <=> ADP + Phosphoenolpyruvate (R00200, EC 2.7.1.40). Catalysed by pyruvate kinase: pyk (FCN78_05155), pykF (FCN78_11285).

[Pentose phosphate pathway, non-oxidative phase, fructose-6P => ribose-5P (module M00007, complete in this genome)]
1) D-Fructose 6-phosphate + D-Glyceraldehyde 3-phosphate <=> D-Erythrose 4-phosphate + D-Xylulose 5-phosphate (R01067, EC 2.2.1.1). Catalysed by transketolase: tkt (FCN78_14750).
2) D-Erythrose 4-phosphate + D-Fructose 6-phosphate <=> Sedoheptulose 7-phosphate + D-Glyceraldehyde 3-phosphate. Sedoheptulose 7-phosphate + D-Glyceraldehyde 3-phosphate <=> D-Erythrose 4-phosphate + D-Fructose 6-phosphate (R08575, EC 2.2.1.2). Catalysed by transaldolase: tal (FCN78_14745).
3) Sedoheptulose 7-phosphate + D-Glyceraldehyde 3-phosphate <=> D-Ribose 5-phosphate + D-Xylulose 5-phosphate (R01641, EC 2.2.1.1). Catalysed by transketolase: tkt.
4) D-Xylulose 5-phosphate <=> D-Ribulose 5-phosphate. D-Ribulose 5-phosphate <=> D-Xylulose 5-phosphate (R01529, EC 5.1.3.1). Catalysed by ribulose-phosphate 3-epimerase: FCN78_01275.
5) D-Ribulose 5-phosphate <=> D-Ribose 5-phosphate. D-Ribose 5-phosphate <=> D-Ribulose 5-phosphate (R01056, EC 5.3.1.6). Catalysed by ribose 5-phosphate isomerase A: rpiA (FCN78_02620).

[Serine biosynthesis, glycerate-3P => serine (module M00020, complete in this genome)]
1) 3-Phospho-D-glycerate <=> 3-Phosphonooxypyruvate. 3-Phospho-D-glycerate + NAD+ <=> 3-Phosphonooxypyruvate + NADH + H+ (R01513, EC 1.1.1.95). Catalysed by D-3-phosphoglycerate dehydrogenase / 2-oxoglutarate reductase: serA (FCN78_02615).
2) 3-Phosphonooxypyruvate <=> O-Phospho-L-serine. O-Phospho-L-serine + 2-Oxoglutarate <=> 3-Phosphonooxypyruvate + L-Glutamate (R04173, EC 2.6.1.52). Catalysed by phosphoserine aminotransferase: serC (FCN78_05050).
3) O-Phospho-L-serine => L-Serine. O-Phospho-L-serine + H2O <=> L-Serine + Orthophosphate (R00582, EC 3.1.3.3). Catalysed by phosphoserine phosphatase: FCN78_10500.

[Phenylalanine biosynthesis, chorismate => phenylpyruvate => phenylalanine (module M00024, complete in this genome)]
1) Chorismate <=> Prephenate (R01715, EC 5.4.99.5). Catalysed by chorismate mutase / prephenate dehydratase: pheA (FCN78_03015); chorismate mutase / prephenate dehydrogenase: tyrA (FCN78_03005).
2) Prephenate => Phenylpyruvate. Prephenate <=> Phenylpyruvate + H2O + CO2 (R01373, EC 4.2.1.51). Catalysed by chorismate mutase / prephenate dehydratase: pheA.
3) Phenylpyruvate => L-Phenylalanine. L-Phenylalanine + 2-Oxoglutarate <=> Phenylpyruvate + L-Glutamate (R00694, EC 2.6.1.1, 2.6.1.57, 2.6.1.9). Catalysed by aspartate aminotransferase: FCN78_13280; histidinol-phosphate aminotransferase: FCN78_08945; aromatic-amino-acid transaminase: FCN78_07590.

[Tyrosine biosynthesis, chorismate => HPP => tyrosine (module M00025, complete in this genome)]
1) Chorismate => Prephenate. Reaction R01715 (pheA, tyrA), as in step 1 of module M00024.
2) Prephenate => 3-(4-Hydroxyphenyl)pyruvate. Prephenate + NAD+ <=> 3-(4-Hydroxyphenyl)pyruvate + CO2 + NADH + H+ (R01728, EC 1.3.1.12). Catalysed by chorismate mutase / prephenate dehydrogenase: tyrA.
3) 3-(4-Hydroxyphenyl)pyruvate => L-Tyrosine. L-Tyrosine + 2-Oxoglutarate <=> 3-(4-Hydroxyphenyl)pyruvate + L-Glutamate (R00734, EC 2.6.1.1, 2.6.1.57, 2.6.1.9). Catalysed by aspartate aminotransferase: FCN78_13280; histidinol-phosphate aminotransferase: FCN78_08945; aromatic-amino-acid transaminase: FCN78_07590.

[Citrate cycle, first carbon oxidation, oxaloacetate => 2-oxoglutarate (module M00010, complete in this genome)]
1) Oxaloacetate + Acetyl-CoA => Citrate. Citrate + CoA <=> Acetyl-CoA + H2O + Oxaloacetate (R00351, EC 2.3.3.1, 2.3.3.5). Catalysed by citrate synthase: FCN78_04695; 2-methylcitrate synthase: prpC (FCN78_05720).
2) Citrate => Isocitrate. Citrate <=> cis-Aconitate + H2O (R01325, EC 4.2.1.3). Catalysed by aconitate hydratase: acnA (FCN78_15130); aconitate hydratase 2 / 2-methylisocitrate dehydratase: acnB (FCN78_02250). Then: Isocitrate <=> cis-Aconitate + H2O (R01900, EC 4.2.1.3). Catalysed by aconitate hydratase: acnA; aconitate hydratase 2 / 2-methylisocitrate dehydratase: acnB. Alternatively: Citrate <=> Isocitrate (R01324, EC 4.2.1.3). Catalysed by aconitate hydratase: acnA; aconitate hydratase 2 / 2-methylisocitrate dehydratase: acnB.
3) Isocitrate => 2-Oxoglutarate. Isocitrate + NADP+ <=> Oxalosuccinate + NADPH + H+ (R01899, EC 1.1.1.42). Catalysed by isocitrate dehydrogenase: FCN78_09015. Then: Oxalosuccinate <=> 2-Oxoglutarate + CO2 (R00268, EC 1.1.1.42). Catalysed by isocitrate dehydrogenase: FCN78_09015. Alternatively: Isocitrate + NADP+ <=> 2-Oxoglutarate + CO2 + NADPH + H+ (R00267, EC 1.1.1.42). Catalysed by isocitrate dehydrogenase: FCN78_09015.

[Proline biosynthesis, glutamate => proline (module M00015, complete in this genome)]
1) L-Glutamate => L-Glutamyl 5-phosphate. ATP + L-Glutamate <=> ADP + L-Glutamyl 5-phosphate (R00239, EC 2.7.2.11). Catalysed by glutamate 5-kinase: proB (FCN78_03650).
2) L-Glutamyl 5-phosphate => L-Glutamate 5-semialdehyde. L-Glutamate 5-semialdehyde + Orthophosphate + NADP+ <=> L-Glutamyl 5-phosphate + NADPH + H+ (R03313, EC 1.2.1.41). Catalysed by glutamate-5-semialdehyde dehydrogenase: FCN78_03655.
3) L-Glutamate 5-semialdehyde => (S)-1-Pyrroline-5-carboxylate. L-Glutamate 5-semialdehyde <=> (S)-1-Pyrroline-5-carboxylate + H2O (R03314). Non-enzymatic.
4) (S)-1-Pyrroline-5-carboxylate => L-Proline. L-Proline + NADP+ <=> (S)-1-Pyrroline-5-carboxylate + NADPH + H+ (R01251, EC 1.5.1.2). Catalysed by pyrroline-5-carboxylate reductase: FCN78_11045.

[Arginine biosynthesis, ornithine => arginine (module M00844, complete in this genome)]
1) Carbamoyl phosphate + L-Ornithine => L-Citrulline. Carbamoyl phosphate + L-Ornithine <=> Orthophosphate + L-Citrulline (R01398, EC 2.1.3.3). Catalysed by ornithine carbamoyltransferase: argF (FCN78_01950), argF (FCN78_11160).
2) L-Citrulline + L-Aspartate => N-(L-Arginino)succinate. ATP + L-Citrulline + L-Aspartate <=> AMP + Diphosphate + N-(L-Arginino)succinate (R01954, EC 6.3.4.5). Catalysed by argininosuccinate synthase: FCN78_01185.
3) N-(L-Arginino)succinate => L-Arginine + Fumarate. N-(L-Arginino)succinate <=> Fumarate + L-Arginine (R01086, EC 4.3.2.1). Catalysed by argininosuccinate lyase / amino-acid N-acetyltransferase: argH (FCN78_01190).

[Cysteine biosynthesis, serine => cysteine (module M00021, complete in this genome)]
1) L-Serine => O-Acetyl-L-serine. L-Serine + Acetyl-CoA <=> O-Acetyl-L-serine + CoA (R00586, EC 2.3.1.30). Catalysed by serine O-acetyltransferase: cysE (FCN78_01025).
2) O-Acetyl-L-serine + Hydrogen sulfide => L-Cysteine. O-Acetyl-L-serine + Hydrogen sulfide <=> L-Cysteine + Acetate (R00897, EC 2.5.1.47). Catalysed by cysteine synthase: cysK (FCN78_03835), FCN78_04355.

[Tryptophan biosynthesis, chorismate => tryptophan (module M00023, partly present)]
1) Chorismate => Anthranilate. Chorismate + Ammonia <=> Anthranilate + Pyruvate + H2O (R00985, EC 4.1.3.27). Catalysed by anthranilate synthase component I: FCN78_05380; anthranilate synthase component II: FCN78_05375. Alternatively: Chorismate + L-Glutamine <=> Anthranilate + Pyruvate + L-Glutamate (R00986, EC 4.1.3.27). Catalysed by anthranilate synthase component I: FCN78_05380; anthranilate synthase component II: FCN78_05375.
2) Anthranilate => N-(5-Phospho-D-ribosyl)anthranilate. Reaction R01073. No gene is listed for this step.
3) N-(5-Phospho-D-ribosyl)anthranilate <=> 1-(2-Carboxyphenylamino)-1-deoxy-D-ribulose 5-phosphate (R03509, EC 5.3.1.24). Catalysed by indole-3-glycerol phosphate synthase / phosphoribosylanthranilate isomerase: trpCF (FCN78_05365).
4) 1-(2-Carboxyphenylamino)-1-deoxy-D-ribulose 5-phosphate => Indoleglycerol phosphate. 1-(2-Carboxyphenylamino)-1-deoxy-D-ribulose 5-phosphate <=> Indoleglycerol phosphate + CO2 + H2O (R03508, EC 4.1.1.48). Catalysed by indole-3-glycerol phosphate synthase / phosphoribosylanthranilate isomerase: trpCF.
5) Indoleglycerol phosphate => L-Tryptophan. L-Serine + Indoleglycerol phosphate <=> L-Tryptophan + D-Glyceraldehyde 3-phosphate + H2O (R02722, EC 4.2.1.20). Catalysed by tryptophan synthase alpha chain: trpA (FCN78_05355); tryptophan synthase beta chain: trpB (FCN78_05360).

[Ornithine biosynthesis, glutamate => ornithine (module M00028, partly present)]
1) L-Glutamate => N-Acetyl-L-glutamate. Acetyl-CoA + L-Glutamate <=> CoA + N-Acetyl-L-glutamate (R00259, EC 2.3.1.1). Catalysed by argininosuccinate lyase / amino-acid N-acetyltransferase: argH; amino-acid N-acetyltransferase: FCN78_03065.
2) N-Acetyl-L-glutamate => N-Acetyl-L-glutamate 5-phosphate. ATP + N-Acetyl-L-glutamate <=> ADP + N-Acetyl-L-glutamate 5-phosphate (R02649, EC 2.7.2.8). Catalysed by acetylglutamate kinase: argB (FCN78_01180).
3) N-Acetyl-L-glutamate 5-phosphate => N-Acetyl-L-glutamate 5-semialdehyde. N-Acetyl-L-glutamate 5-semialdehyde + Orthophosphate + NADP+ <=> N-Acetyl-L-glutamate 5-phosphate + NADPH + H+ (R03443, EC 1.2.1.38). Catalysed by N-acetyl-gamma-glutamyl-phosphate reductase: argC (FCN78_01175).
4) N-Acetyl-L-glutamate 5-semialdehyde => N-Acetylornithine. N-Acetylornithine + 2-Oxoglutarate <=> N-Acetyl-L-glutamate 5-semialdehyde + L-Glutamate (R02283, EC 2.6.1.11). Catalysed by acetylornithine/N-succinyldiaminopimelate aminotransferase: FCN78_01300.
5) N-Acetylornithine => L-Ornithine. Reaction R00669 or R02282. No gene is listed for this step.

[Cysteine biosynthesis, methionine => cysteine (module M00609, partly present)]
1) L-Methionine => S-Adenosyl-L-methionine. Orthophosphate + Diphosphate + S-Adenosyl-L-methionine <=> ATP + L-Methionine + H2O (R00177, EC 2.5.1.6). Catalysed by S-adenosylmethionine synthetase: metK (FCN78_11005).
2) S-Adenosyl-L-methionine => S-Adenosyl-L-homocysteine. Reaction R10404. No gene is listed for this step.
3) S-Adenosyl-L-homocysteine => S-Ribosyl-L-homocysteine. S-Adenosyl-L-homocysteine + H2O <=> S-Ribosyl-L-homocysteine + Adenine (R00194, EC 3.2.2.9). Catalysed by adenosylhomocysteine nucleosidase: mtnN (FCN78_02525).
4) S-Ribosyl-L-homocysteine => L-Homocysteine. S-Ribosyl-L-homocysteine <=> (S)-4,5-Dihydroxypentane-2,3-dione + L-Homocysteine (R01291, EC 4.4.1.21). Catalysed by S-ribosylhomocysteine lyase: luxS (FCN78_02930).
5) L-Homocysteine => L-Cystathionine. Reaction R10305. No gene is listed for this step.
6) L-Cystathionine => L-Cysteine. L-Cystathionine + H2O <=> L-Cysteine + Ammonia + 2-Oxobutanoate (R01001, EC 4.4.1.1). Catalysed by cystathionine gamma-lyase: FCN78_08375.

[Isoleucine biosynthesis, pyruvate => 2-oxobutanoate (module M00535, partly present)]
1) Pyruvate => (R)-2-Methylmalate. Reaction R07399. No gene is listed for this step.
2) (R)-2-Methylmalate => 2-Methylmaleate. (R)-2-Methylmalate <=> 2-Methylmaleate + H2O (R03896, EC 4.2.1.35). Catalysed by 3-isopropylmalate/(R)-2-methylmalate dehydratase large subunit: leuC (FCN78_11350); 3-isopropylmalate/(R)-2-methylmalate dehydratase small subunit: leuD (FCN78_11355).
3) 2-Methylmaleate => D-erythro-3-Methylmalate. 2-Methylmaleate + H2O <=> D-erythro-3-Methylmalate (R03898, EC 4.2.1.35). Catalysed by 3-isopropylmalate/(R)-2-methylmalate dehydratase large subunit: leuC; 3-isopropylmalate/(R)-2-methylmalate dehydratase small subunit: leuD.
4) D-erythro-3-Methylmalate => 2-Oxobutanoate. 2-Oxobutanoate + CO2 + NADH + H+ <=> D-erythro-3-Methylmalate + NAD+ (R00994, EC 1.1.1.85). Catalysed by 3-isopropylmalate dehydrogenase: leuB (FCN78_11345).

[Formaldehyde assimilation, ribulose monophosphate pathway (module M00345, partly present)]
1) D-Ribulose 5-phosphate + Formaldehyde <=> D-arabino-Hex-3-ulose 6-phosphate. Reaction R05338. No gene is listed for this step.
2) D-arabino-Hex-3-ulose 6-phosphate <=> D-Fructose 6-phosphate. Reaction R05339. No gene is listed for this step.
3) D-Fructose 6-phosphate <=> D-Fructose 1,6-bisphosphate. ATP + D-Fructose 6-phosphate <=> ADP + D-Fructose 1,6-bisphosphate (R00756, EC 2.7.1.11). Catalysed by 6-phosphofructokinase 1: pfkA (FCN78_01030).
4) D-Fructose 1,6-bisphosphate <=> D-Glyceraldehyde 3-phosphate. D-Fructose 1,6-bisphosphate <=> Glycerone phosphate + D-Glyceraldehyde 3-phosphate (R01068, EC 4.1.2.13). Catalysed by fructose-bisphosphate aldolase, class II: fbaA (FCN78_10980).

[Further reactions]
L-Threonine => 2-Oxobutanoate. L-Threonine <=> 2-Oxobutanoate + Ammonia (R00996, EC 4.3.1.19). Catalysed by threonine dehydratase: eutB (FCN78_10450), ilvA (FCN78_12945).
O-Phospho-L-homoserine => L-Threonine. O-Phospho-L-homoserine + H2O <=> L-Threonine + Orthophosphate (R01466, EC 4.2.3.1). Catalysed by threonine synthase: thrC (FCN78_02585).
Prephenate => L-Arogenate. Oxaloacetate + L-Arogenate <=> L-Aspartate + Prephenate (R01731, EC 2.6.1.57). Catalysed by aromatic-amino-acid transaminase: FCN78_07590.
L-Arogenate => L-Phenylalanine. L-Arogenate <=> L-Phenylalanine + H2O + CO2 (R00691, EC 4.2.1.51). Catalysed by chorismate mutase / prephenate dehydratase: pheA.
D-Ribose 5-phosphate => 5-Phospho-alpha-D-ribose 1-diphosphate. ATP + D-Ribose 5-phosphate <=> AMP + 5-Phospho-alpha-D-ribose 1-diphosphate (R01049, EC 2.7.6.1). Catalysed by ribose-phosphate pyrophosphokinase: FCN78_03930.
L-Aspartate 4-semialdehyde => L-2,4-Diaminobutanoate. L-Glutamate + L-Aspartate 4-semialdehyde <=> 2-Oxoglutarate + L-2,4-Diaminobutanoate (R06977, EC 2.6.1.76). Catalysed by diaminobutyrate-2-oxoglutarate transaminase: ectB (FCN78_15330).
3-Methyl-2-oxobutanoic acid => alpha-Isopropylmalate. alpha-Isopropylmalate + CoA <=> Acetyl-CoA + 3-Methyl-2-oxobutanoic acid + H2O (R01213, EC 2.3.3.13). Catalysed by 2-isopropylmalate synthase: leuA (FCN78_11340).
alpha-Isopropylmalate => (2R,3S)-3-Isopropylmalate. (2R,3S)-3-Isopropylmalate <=> alpha-Isopropylmalate (R10170, EC 4.2.1.33). Catalysed by 3-isopropylmalate/(R)-2-methylmalate dehydratase large subunit: leuC; 3-isopropylmalate/(R)-2-methylmalate dehydratase small subunit: leuD.
(2R,3S)-3-Isopropylmalate => 4-Methyl-2-oxopentanoate. (2R,3S)-3-Isopropylmalate + NAD+ <=> 4-Methyl-2-oxopentanoate + CO2 + NADH + H+ (R10052, EC 1.1.1.85). Catalysed by 3-isopropylmalate dehydrogenase: leuB.
L-Aspartate <=> Oxaloacetate. L-Aspartate + 2-Oxoglutarate <=> Oxaloacetate + L-Glutamate (R00355, EC 2.6.1.1). Catalysed by aspartate aminotransferase: FCN78_13280.
L-Aspartate => L-Asparagine. ATP + L-Aspartate + L-Glutamine + H2O <=> AMP + Diphosphate + L-Asparagine + L-Glutamate (R00578, EC 6.3.5.4). Catalysed by asparagine synthase (glutamine-hydrolysing): FCN78_04610.
L-Glutamate => L-Glutamine. ATP + L-Glutamate + Ammonia <=> ADP + Orthophosphate + L-Glutamine (R00253, EC 6.3.1.2). Catalysed by glutamine synthetase: FCN78_12530.
L-Glutamine => L-Glutamate. 2 L-Glutamate + NADP+ <=> L-Glutamine + 2-Oxoglutarate + NADPH + H+ (R00114, EC 1.4.1.13). Catalysed by glutamate synthase (NADPH) large chain: gltB (FCN78_02535); glutamate synthase (NADPH) small chain: FCN78_02530.
L-Threonine <=> Glycine. L-Threonine <=> Glycine + Acetaldehyde (R00751, EC 4.1.2.48). Catalysed by threonine aldolase: ltaE (FCN78_08130).
Glycine <=> L-Serine. 5,10-Methylenetetrahydrofolate + Glycine + H2O <=> Tetrahydrofolate + L-Serine (R00945, EC 2.1.2.1). Catalysed by glycine hydroxymethyltransferase: FCN78_09990, FCN78_14265.
L-Serine => Pyruvate. L-Serine <=> Pyruvate + Ammonia (R00220, EC 4.3.1.17, 4.3.1.19). Catalysed by L-serine dehydratase: FCN78_07375, FCN78_14260; threonine dehydratase: eutB, ilvA.
2-Oxoglutarate <=> L-Glutamate. L-Alanine + 2-Oxoglutarate <=> Pyruvate + L-Glutamate (R00258, EC 2.6.1.2). Catalysed by alanine-synthesizing transaminase: FCN78_09395.
(S)-1-Pyrroline-5-carboxylate => L-Proline. L-Proline + NAD+ <=> (S)-1-Pyrroline-5-carboxylate + NADH + H+ (R01248, EC 1.5.1.2). Catalysed by pyrroline-5-carboxylate reductase: FCN78_11045.
O-Phospho-L-serine => L-Cysteine. O-Phospho-L-serine + Hydrogen sulfide <=> L-Cysteine + Orthophosphate (R07274, EC 2.5.1.47). Catalysed by cysteine synthase: cysK, FCN78_04355.
L-Phenylalanine => L-Tyrosine. Tetrahydrobiopterin + L-Phenylalanine + Oxygen <=> Dihydrobiopterin + L-Tyrosine + H2O (R01795, EC 1.14.16.1). Catalysed by phenylalanine-4-hydroxylase: FCN78_13635.
O-Acetyl-L-serine => S-Sulfo-L-cysteine. O-Acetyl-L-serine + Thiosulfate <=> S-Sulfo-L-cysteine + Acetate (R03132, EC 2.5.1.144). Catalysed by S-sulfo-L-cysteine synthase (O-acetyl-L-serine-dependent): cysM (FCN78_13910).
L-Histidinol => L-Histidine. L-Histidinol + 2 NAD+ + H2O <=> L-Histidine + 2 NADH + 2 H+ (R01158, EC 1.1.1.23). Catalysed by histidinol dehydrogenase: hisD.
L-Leucine <=> 4-Methyl-2-oxopentanoate. L-Leucine + 2-Oxoglutarate <=> 4-Methyl-2-oxopentanoate + L-Glutamate (R01090, EC 2.6.1.42). Catalysed by branched-chain amino acid aminotransferase: ilvE.

[Modules complete in this genome]
Valine/isoleucine biosynthesis, pyruvate => valine / 2-oxobutanoate => isoleucine (M00019)
Serine biosynthesis, glycerate-3P => serine (M00020)
Cysteine biosynthesis, serine => cysteine (M00021)
Shikimate pathway, phosphoenolpyruvate + erythrose-4P => chorismate (M00022)
Phenylalanine biosynthesis, chorismate => phenylpyruvate => phenylalanine (M00024)
Tyrosine biosynthesis, chorismate => HPP => tyrosine (M00025)
Histidine biosynthesis, PRPP => histidine (M00026)
Ectoine biosynthesis, aspartate => ectoine (M00033)
Citrate cycle, first carbon oxidation, oxaloacetate => 2-oxoglutarate (M00010)
Glycolysis, core module involving three-carbon compounds (M00002)
PRPP biosynthesis, ribose-5P => PRPP (M00005)
Pentose phosphate pathway, non-oxidative phase, fructose-6P => ribose-5P (M00007)
Proline biosynthesis, glutamate => proline (M00015)
Lysine biosynthesis, succinyl-DAP pathway, aspartate => lysine (M00016)
Methionine biosynthesis, aspartate => homoserine => methionine (M00017)
Threonine biosynthesis, aspartate => homoserine => threonine (M00018)
Isoleucine biosynthesis, threonine => 2-oxobutanoate => isoleucine (M00570)
Leucine biosynthesis, 2-oxoisovalerate => 2-oxoisocaproate (M00432)
Arginine biosynthesis, ornithine => arginine (M00844)
